De Novo Triacylglycerol Biosynthesis TG(14:1(9Z)/22:1(13Z)/22:2(13Z,16Z)) (SMP0064709, PW065719)

Organism: Mus musculus
Category: Metabolic

Summary:
A triglyceride (TG, triacylglycerol, TAG, or triacylglyceride) is an ester derived from glycerol and three fatty acids. Triglycerides are the main constituents of body fat in humans and other animals, as well as vegetable fat. They are also present in the blood to enable the bidirectional transference of adipose fat and blood glucose from the liver, and are a major component of human skin oils (Wikipedia). De novo biosynthesis of triglycerides is also known as the phosphatidic acid pathway, and it is mainly associated with the liver and adipose tissue. All membrane-localized enzymes are coloured dark green in the image. First, dihydroxyacetone phosphate (or glycerone phosphate) from glycolysis is used by the cytosolic enzyme glycerol-3-phosphate dehydrogenase [NAD(+)] to synthesize sn-glycerol 3-phosphate. Second, the mitochondrial outer membrane enzyme glycerol-3-phosphate acyltransferase esterifies an acyl-group to the sn-1 position of sn-glycerol 3-phosphate to form 1-acyl-sn-glycerol 3-phosphate (lysophosphatidic acid or LPA). The next three steps are localized to the endoplasmic reticulum membrane. The enzyme 1-acyl-sn-glycerol-3-phosphate acyltransferase converts LPA into phosphatidic acid (1,2-diacyl-sn-glycerol 3-phosphate) by esterifying an acyl-group to the sn-2 position of the glycerol backbone. Next, magnesium-dependent phosphatidate phosphatase catalyzes the conversion of phosphatidic acid into diacylglycerol. Last, the enzyme diacylglycerol O-acyltransferase synthesizes triacylglycerol from diacylglycerol and a fatty acyl-CoA.

Reactions:
1. NADH + Dihydroxyacetone phosphate + Hydrogen Ion => NAD + Glycerol 3-phosphate; enzyme: Glycerol-3-phosphate dehydrogenase [NAD(+)], cytoplasmic (Gpd1)
2. Myristoleoyl-CoA + Glycerol 3-phosphate => Coenzyme A + LPA(14:1(9Z)/0:0); enzyme: Glycerol-3-phosphate acyltransferase 1, mitochondrial (Gpam)
3. Transport: LPA(14:1(9Z)/0:0) [Mitochondrial Outer Membrane] => LPA(14:1(9Z)/0:0) [Endoplasmic Reticulum Membrane]
4. LPA(14:1(9Z)/0:0) + Erucoyl-CoA => Coenzyme A + PA(14:1(9Z)/22:1(13Z)); enzyme: 1-acyl-sn-glycerol-3-phosphate acyltransferase beta (Agpat2)
5. Water + PA(14:1(9Z)/22:1(13Z)) => DG(14:1(9Z)/22:1(13Z)/0:0) + Phosphate; enzyme: Phosphatidate phosphatase LPIN1 (Lpin1)
6. DG(14:1(9Z)/22:1(13Z)/0:0) + Docosadienoyl-CoA => Coenzyme A + TG(14:1(9Z)/22:1(13Z)/22:2(13Z,16Z)); enzyme: Diacylglycerol O-acyltransferase 1 (Dgat1)

Linked pathways:
Glycolysis via Dihydroxyacetone phosphate

Proteins:
Diacylglycerol O-acyltransferase 1 (Dgat1, Q9Z2A7); Glycerol-3-phosphate acyltransferase 1, mitochondrial (Gpam, Q61586); Phosphatidate phosphatase LPIN1 (Lpin1, Q91ZP3); 1-acyl-sn-glycerol-3-phosphate acyltransferase beta (Agpat2, Q8K3K7); Glycerol-3-phosphate dehydrogenase [NAD(+)], cytoplasmic (Gpd1, P13707)

Metabolites:
Coenzyme A; DG(14:1(9Z)/22:1(13Z)/0:0); Dihydroxyacetone phosphate; Docosadienoyl-CoA; Erucoyl-CoA; Glycerol 3-phosphate; Hydrogen Ion; LPA(14:1(9Z)/0:0); Myristoleoyl-CoA; NAD; NADH; PA(14:1(9Z)/22:1(13Z)); Phosphate; TG(14:1(9Z)/22:1(13Z)/22:2(13Z,16Z)); Water